Pathway: Metabolic pathways - Candidatus Kinetoplastidibacterium crithidiae (ex Angomonas deanei ATCC 30255) (part 1 of 3)
KEGG pathway kci01100
Organism: Candidatus Kinetoplastidibacterium crithidiae (ex Angomonas deanei ATCC 30255) (Prokaryotes > Bacteria > Betaproteobacteria > Kinetoplastidibacterium)
Projected from a reference pathway through KEGG orthologs, so not all of it need apply to this organism.
Class: Pathway map

Fatty acid biosynthesis, elongation (module M00083, complete in this genome)
1) Acetyl-[acyl-carrier protein] + Malonyl-[acyl-carrier protein] <=> Acetoacetyl-[acp]. Acetyl-[acyl-carrier protein] + Malonyl-[acyl-carrier protein] <=> Acetoacetyl-[acp] + CO2 + Acyl-carrier protein (R04355, EC 2.3.1.179). Catalysed by 3-oxoacyl-[acyl-carrier-protein] synthase II: fabF (CKCE_0156).
2) Acetoacetyl-[acp] <=> (3R)-3-Hydroxybutanoyl-[acyl-carrier protein]. (3R)-3-Hydroxybutanoyl-[acyl-carrier protein] + NADP+ <=> Acetoacetyl-[acp] + NADPH + H+ (R04533, EC 1.1.1.100). Catalysed by 3-oxoacyl-[acyl-carrier protein] reductase: CKCE_0154.
3) (3R)-3-Hydroxybutanoyl-[acyl-carrier protein] <=> But-2-enoyl-[acyl-carrier protein]. (3R)-3-Hydroxybutanoyl-[acyl-carrier protein] <=> But-2-enoyl-[acyl-carrier protein] + H2O (R04428, EC 4.2.1.59). Catalysed by 3-hydroxyacyl-[acyl-carrier-protein] dehydratase: fabZ (CKCE_0297).
4) But-2-enoyl-[acyl-carrier protein] <=> Butyryl-[acp]. Butyryl-[acp] + NAD+ <=> But-2-enoyl-[acyl-carrier protein] + NADH + H+ (R04429, EC 1.3.1.9). Catalysed by enoyl-[acyl-carrier protein] reductase I: CKCE_0453. Alternatively: Butyryl-[acp] + NADP+ <=> But-2-enoyl-[acyl-carrier protein] + NADPH + H+ (R04430, EC 1.3.1.10). Catalysed by enoyl-[acyl-carrier protein] reductase I: CKCE_0453.
5) Butyryl-[acp] + Malonyl-[acyl-carrier protein] <=> 3-Oxohexanoyl-[acp]. Butyryl-[acp] + Malonyl-[acyl-carrier protein] <=> 3-Oxohexanoyl-[acp] + CO2 + Acyl-carrier protein (R04952, EC 2.3.1.179). Catalysed by 3-oxoacyl-[acyl-carrier-protein] synthase II: fabF.
6) 3-Oxohexanoyl-[acp] <=> (3R)-3-Hydroxyhexanoyl-[acyl-carrier protein]. (3R)-3-Hydroxyhexanoyl-[acyl-carrier protein] + NADP+ <=> 3-Oxohexanoyl-[acp] + NADPH + H+ (R04953, EC 1.1.1.100). Catalysed by 3-oxoacyl-[acyl-carrier protein] reductase: CKCE_0154.
7) (3R)-3-Hydroxyhexanoyl-[acyl-carrier protein] <=> trans-Hex-2-enoyl-[acp]. (3R)-3-Hydroxyhexanoyl-[acyl-carrier protein] <=> trans-Hex-2-enoyl-[acp] + H2O (R04954, EC 4.2.1.59). Catalysed by 3-hydroxyacyl-[acyl-carrier-protein] dehydratase: fabZ.
8) trans-Hex-2-enoyl-[acp] <=> Hexanoyl-[acp]. Hexanoyl-[acp] + NAD+ <=> trans-Hex-2-enoyl-[acp] + NADH + H+ (R04955, EC 1.3.1.9). Catalysed by enoyl-[acyl-carrier protein] reductase I: CKCE_0453. Alternatively: Hexanoyl-[acp] + NADP+ <=> trans-Hex-2-enoyl-[acp] + NADPH + H+ (R04956, EC 1.3.1.10). Catalysed by enoyl-[acyl-carrier protein] reductase I: CKCE_0453.
9) Hexanoyl-[acp] + Malonyl-[acyl-carrier protein] <=> 3-Oxooctanoyl-[acp]. Hexanoyl-[acp] + Malonyl-[acyl-carrier protein] <=> 3-Oxooctanoyl-[acp] + CO2 + Acyl-carrier protein (R04957, EC 2.3.1.179). Catalysed by 3-oxoacyl-[acyl-carrier-protein] synthase II: fabF.
10) 3-Oxooctanoyl-[acp] <=> (3R)-3-Hydroxyoctanoyl-[acyl-carrier protein]. (3R)-3-Hydroxyoctanoyl-[acyl-carrier protein] + NADP+ <=> 3-Oxooctanoyl-[acp] + NADPH + H+ (R04536, EC 1.1.1.100). Catalysed by 3-oxoacyl-[acyl-carrier protein] reductase: CKCE_0154.
11) (3R)-3-Hydroxyoctanoyl-[acyl-carrier protein] <=> trans-Oct-2-enoyl-[acp]. (3R)-3-Hydroxyoctanoyl-[acyl-carrier protein] <=> trans-Oct-2-enoyl-[acp] + H2O (R04537, EC 4.2.1.59). Catalysed by 3-hydroxyacyl-[acyl-carrier-protein] dehydratase: fabZ.
12) trans-Oct-2-enoyl-[acp] <=> Octanoyl-[acp]. Octanoyl-[acp] + NAD+ <=> trans-Oct-2-enoyl-[acp] + NADH + H+ (R04958, EC 1.3.1.9). Catalysed by enoyl-[acyl-carrier protein] reductase I: CKCE_0453. Alternatively: Octanoyl-[acp] + NADP+ <=> trans-Oct-2-enoyl-[acp] + NADPH + H+ (R04959, EC 1.3.1.10). Catalysed by enoyl-[acyl-carrier protein] reductase I: CKCE_0453.
13) Octanoyl-[acp] + Malonyl-[acyl-carrier protein] <=> 3-Oxodecanoyl-[acp]. Octanoyl-[acp] + Malonyl-[acyl-carrier protein] <=> 3-Oxodecanoyl-[acp] + CO2 + Acyl-carrier protein (R04960, EC 2.3.1.179). Catalysed by 3-oxoacyl-[acyl-carrier-protein] synthase II: fabF.
14) 3-Oxodecanoyl-[acp] <=> (3R)-3-Hydroxydecanoyl-[acyl-carrier protein]. (3R)-3-Hydroxydecanoyl-[acyl-carrier protein] + NADP+ <=> 3-Oxodecanoyl-[acp] + NADPH (R04534, EC 1.1.1.100). Catalysed by 3-oxoacyl-[acyl-carrier protein] reductase: CKCE_0154.
15) (3R)-3-Hydroxydecanoyl-[acyl-carrier protein] <=> trans-Dec-2-enoyl-[acp]. (3R)-3-Hydroxydecanoyl-[acyl-carrier protein] <=> trans-Dec-2-enoyl-[acp] + H2O (R04535, EC 4.2.1.59). Catalysed by 3-hydroxyacyl-[acyl-carrier-protein] dehydratase: fabZ.
16) trans-Dec-2-enoyl-[acp] <=> Decanoyl-[acp]. Decanoyl-[acp] + NAD+ <=> trans-Dec-2-enoyl-[acp] + NADH + H+ (R04961, EC 1.3.1.9). Catalysed by enoyl-[acyl-carrier protein] reductase I: CKCE_0453. Alternatively: Decanoyl-[acp] + NADP+ <=> trans-Dec-2-enoyl-[acp] + NADPH + H+ (R04962, EC 1.3.1.10). Catalysed by enoyl-[acyl-carrier protein] reductase I: CKCE_0453.
17) Decanoyl-[acp] + Malonyl-[acyl-carrier protein] <=> 3-Oxododecanoyl-[acp]. Decanoyl-[acp] + Malonyl-[acyl-carrier protein] <=> 3-Oxododecanoyl-[acp] + CO2 + Acyl-carrier protein (R04963, EC 2.3.1.179). Catalysed by 3-oxoacyl-[acyl-carrier-protein] synthase II: fabF.
18) 3-Oxododecanoyl-[acp] <=> (3R)-3-Hydroxydodecanoyl-[acyl-carrier protein]. (3R)-3-Hydroxydodecanoyl-[acyl-carrier protein] + NADP+ <=> 3-Oxododecanoyl-[acp] + NADPH + H+ (R04964, EC 1.1.1.100). Catalysed by 3-oxoacyl-[acyl-carrier protein] reductase: CKCE_0154.
19) (3R)-3-Hydroxydodecanoyl-[acyl-carrier protein] <=> trans-Dodec-2-enoyl-[acp]. (3R)-3-Hydroxydodecanoyl-[acyl-carrier protein] <=> trans-Dodec-2-enoyl-[acp] + H2O (R04965, EC 4.2.1.59). Catalysed by 3-hydroxyacyl-[acyl-carrier-protein] dehydratase: fabZ.
20) trans-Dodec-2-enoyl-[acp] <=> Dodecanoyl-[acyl-carrier protein]. Dodecanoyl-[acyl-carrier protein] + NAD+ <=> trans-Dodec-2-enoyl-[acp] + NADH + H+ (R04724, EC 1.3.1.9). Catalysed by enoyl-[acyl-carrier protein] reductase I: CKCE_0453. Alternatively: Dodecanoyl-[acyl-carrier protein] + NADP+ <=> trans-Dodec-2-enoyl-[acp] + NADPH + H+ (R04725, EC 1.3.1.10). Catalysed by enoyl-[acyl-carrier protein] reductase I: CKCE_0453.
21) Dodecanoyl-[acyl-carrier protein] + Malonyl-[acyl-carrier protein] <=> 3-Oxotetradecanoyl-[acp]. Dodecanoyl-[acyl-carrier protein] + Malonyl-[acyl-carrier protein] <=> 3-Oxotetradecanoyl-[acp] + CO2 + Acyl-carrier protein (R04726, EC 2.3.1.179). Catalysed by 3-oxoacyl-[acyl-carrier-protein] synthase II: fabF.
22) 3-Oxotetradecanoyl-[acp] <=> (3R)-3-Hydroxytetradecanoyl-[acyl-carrier protein]. (3R)-3-Hydroxytetradecanoyl-[acyl-carrier protein] + NADP+ <=> 3-Oxotetradecanoyl-[acp] + NADPH + H+ (R04566, EC 1.1.1.100). Catalysed by 3-oxoacyl-[acyl-carrier protein] reductase: CKCE_0154.
23) (3R)-3-Hydroxytetradecanoyl-[acyl-carrier protein] <=> trans-Tetradec-2-enoyl-[acp]. (3R)-3-Hydroxytetradecanoyl-[acyl-carrier protein] <=> trans-Tetradec-2-enoyl-[acp] + H2O (R04568, EC 4.2.1.59). Catalysed by 3-hydroxyacyl-[acyl-carrier-protein] dehydratase: fabZ.
24) trans-Tetradec-2-enoyl-[acp] <=> Tetradecanoyl-[acp]. Tetradecanoyl-[acp] + NAD+ <=> trans-Tetradec-2-enoyl-[acp] + NADH + H+ (R04966, EC 1.3.1.9). Catalysed by enoyl-[acyl-carrier protein] reductase I: CKCE_0453. Alternatively: Tetradecanoyl-[acp] + NADP+ <=> trans-Tetradec-2-enoyl-[acp] + NADPH + H+ (R04967, EC 1.3.1.10). Catalysed by enoyl-[acyl-carrier protein] reductase I: CKCE_0453.
25) Tetradecanoyl-[acp] + Malonyl-[acyl-carrier protein] <=> 3-Oxohexadecanoyl-[acp]. Tetradecanoyl-[acp] + Malonyl-[acyl-carrier protein] <=> 3-Oxohexadecanoyl-[acp] + CO2 + Acyl-carrier protein (R04968, EC 2.3.1.179). Catalysed by 3-oxoacyl-[acyl-carrier-protein] synthase II: fabF.
26) 3-Oxohexadecanoyl-[acp] <=> (3R)-3-Hydroxypalmitoyl-[acyl-carrier protein]. (3R)-3-Hydroxypalmitoyl-[acyl-carrier protein] + NADP+ <=> 3-Oxohexadecanoyl-[acp] + NADPH + H+ (R04543, EC 1.1.1.100). Catalysed by 3-oxoacyl-[acyl-carrier protein] reductase: CKCE_0154.
27) (3R)-3-Hydroxypalmitoyl-[acyl-carrier protein] <=> trans-Hexadec-2-enoyl-[acp]. (3R)-3-Hydroxypalmitoyl-[acyl-carrier protein] <=> trans-Hexadec-2-enoyl-[acp] + H2O (R04544, EC 4.2.1.59). Catalysed by 3-hydroxyacyl-[acyl-carrier-protein] dehydratase: fabZ.
28) trans-Hexadec-2-enoyl-[acp] <=> Hexadecanoyl-[acp]. Hexadecanoyl-[acp] + NAD+ <=> trans-Hexadec-2-enoyl-[acp] + NADH + H+ (R04969, EC 1.3.1.9). Catalysed by enoyl-[acyl-carrier protein] reductase I: CKCE_0453. Alternatively: Hexadecanoyl-[acp] + NADP+ <=> trans-Hexadec-2-enoyl-[acp] + NADPH + H+ (R04970, EC 1.3.1.10). Catalysed by enoyl-[acyl-carrier protein] reductase I: CKCE_0453.

De novo purine biosynthesis, PRPP + glutamine => IMP (module M00048, complete in this genome)
1) 5-Phospho-alpha-D-ribose 1-diphosphate + L-Glutamine <=> 5-Phosphoribosylamine. 5-Phosphoribosylamine + Diphosphate + L-Glutamate <=> L-Glutamine + 5-Phospho-alpha-D-ribose 1-diphosphate + H2O (R01072, EC 2.4.2.14). Catalysed by amidophosphoribosyltransferase: purF (CKCE_0311).
2) 5-Phosphoribosylamine <=> 5'-Phosphoribosylglycinamide. ATP + 5-Phosphoribosylamine + Glycine <=> ADP + Orthophosphate + 5'-Phosphoribosylglycinamide (R04144, EC 6.3.4.13). Catalysed by phosphoribosylamine---glycine ligase: purD (CKCE_0425).
3) 5'-Phosphoribosylglycinamide <=> 5'-Phosphoribosyl-N-formylglycinamide. 10-Formyltetrahydrofolate + 5'-Phosphoribosylglycinamide <=> Tetrahydrofolate + 5'-Phosphoribosyl-N-formylglycinamide (R04325, EC 2.1.2.2). Catalysed by phosphoribosylglycinamide formyltransferase 1: purN (CKCE_0393).
4) 5'-Phosphoribosyl-N-formylglycinamide <=> 2-(Formamido)-N1-(5'-phosphoribosyl)acetamidine. ATP + 5'-Phosphoribosyl-N-formylglycinamide + L-Glutamine + H2O <=> ADP + Orthophosphate + 2-(Formamido)-N1-(5'-phosphoribosyl)acetamidine + L-Glutamate (R04463, EC 6.3.5.3). Catalysed by phosphoribosylformylglycinamidine synthase: purL (CKCE_0316).
5) 2-(Formamido)-N1-(5'-phosphoribosyl)acetamidine <=> Aminoimidazole ribotide. ATP + 2-(Formamido)-N1-(5'-phosphoribosyl)acetamidine <=> ADP + Orthophosphate + Aminoimidazole ribotide (R04208, EC 6.3.3.1). Catalysed by phosphoribosylformylglycinamidine cyclo-ligase: purG (CKCE_0055).
6) Aminoimidazole ribotide <=> 5-Carboxyamino-1-(5-phospho-D-ribosyl)imidazole. ATP + Aminoimidazole ribotide + HCO3- <=> ADP + Orthophosphate + 5-Carboxyamino-1-(5-phospho-D-ribosyl)imidazole (R07404, EC 6.3.4.18). Catalysed by 5-(carboxyamino)imidazole ribonucleotide synthase: CKCE_0743.
7) 5-Carboxyamino-1-(5-phospho-D-ribosyl)imidazole <=> 1-(5-Phospho-D-ribosyl)-5-amino-4-imidazolecarboxylate (R07405, EC 5.4.99.18). Catalysed by 5-(carboxyamino)imidazole ribonucleotide mutase: purE (CKCE_0742).
8) 1-(5-Phospho-D-ribosyl)-5-amino-4-imidazolecarboxylate <=> 1-(5'-Phosphoribosyl)-5-amino-4-(N-succinocarboxamide)-imidazole. ATP + 1-(5-Phospho-D-ribosyl)-5-amino-4-imidazolecarboxylate + L-Aspartate <=> ADP + Orthophosphate + 1-(5'-Phosphoribosyl)-5-amino-4-(N-succinocarboxamide)-imidazole (R04591, EC 6.3.2.6). Catalysed by phosphoribosylaminoimidazole-succinocarboxamide synthase: purC (CKCE_0741).
9) 1-(5'-Phosphoribosyl)-5-amino-4-(N-succinocarboxamide)-imidazole <=> 1-(5'-Phosphoribosyl)-5-amino-4-imidazolecarboxamide. 1-(5'-Phosphoribosyl)-5-amino-4-(N-succinocarboxamide)-imidazole <=> Fumarate + 1-(5'-Phosphoribosyl)-5-amino-4-imidazolecarboxamide (R04559, EC 4.3.2.2). Catalysed by adenylosuccinate lyase: purB (CKCE_0261).
10) 1-(5'-Phosphoribosyl)-5-amino-4-imidazolecarboxamide <=> 1-(5'-Phosphoribosyl)-5-formamido-4-imidazolecarboxamide. 10-Formyltetrahydrofolate + 1-(5'-Phosphoribosyl)-5-amino-4-imidazolecarboxamide <=> Tetrahydrofolate + 1-(5'-Phosphoribosyl)-5-formamido-4-imidazolecarboxamide (R04560, EC 2.1.2.3). Catalysed by phosphoribosylaminoimidazolecarboxamide formyltransferase / IMP cyclohydrolase: purH (CKCE_0073).
11) 1-(5'-Phosphoribosyl)-5-formamido-4-imidazolecarboxamide <=> IMP. IMP + H2O <=> 1-(5'-Phosphoribosyl)-5-formamido-4-imidazolecarboxamide (R01127, EC 3.5.4.10). Catalysed by phosphoribosylaminoimidazolecarboxamide formyltransferase / IMP cyclohydrolase: purH.

Histidine biosynthesis, PRPP => histidine (module M00026, complete in this genome)
1) 5-Phospho-alpha-D-ribose 1-diphosphate <=> 1-(5-Phospho-D-ribosyl)-ATP. 1-(5-Phospho-D-ribosyl)-ATP + Diphosphate <=> ATP + 5-Phospho-alpha-D-ribose 1-diphosphate (R01071, EC 2.4.2.17). Catalysed by ATP phosphoribosyltransferase: hisG (CKCE_0634); ATP phosphoribosyltransferase regulatory subunit: hisZ (CKCE_0234).
2) 1-(5-Phospho-D-ribosyl)-ATP <=> Phosphoribosyl-AMP. 1-(5-Phospho-D-ribosyl)-ATP + H2O <=> Phosphoribosyl-AMP + Diphosphate (R04035, EC 3.6.1.31). Catalysed by phosphoribosyl-ATP pyrophosphohydrolase: hisE (CKCE_0626).
3) Phosphoribosyl-AMP <=> 5-(5-Phospho-D-ribosylaminoformimino)-1-(5-phosphoribosyl)-imidazole-4-carboxamide. Phosphoribosyl-AMP + H2O <=> 5-(5-Phospho-D-ribosylaminoformimino)-1-(5-phosphoribosyl)-imidazole-4-carboxamide (R04037, EC 3.5.4.19). Catalysed by phosphoribosyl-AMP cyclohydrolase: CKCE_0627.
4) 5-(5-Phospho-D-ribosylaminoformimino)-1-(5-phosphoribosyl)-imidazole-4-carboxamide <=> N-(5'-Phospho-D-1'-ribulosylformimino)-5-amino-1-(5''-phospho-D-ribosyl)-4-imidazolecarboxamide (R04640, EC 5.3.1.16). Catalysed by phosphoribosylformimino-5-aminoimidazole carboxamide ribotide isomerase: hisA (CKCE_0629).
5) N-(5'-Phospho-D-1'-ribulosylformimino)-5-amino-1-(5''-phospho-D-ribosyl)-4-imidazolecarboxamide <=> D-erythro-1-(Imidazol-4-yl)glycerol 3-phosphate. N-(5'-Phospho-D-1'-ribulosylformimino)-5-amino-1-(5''-phospho-D-ribosyl)-4-imidazolecarboxamide + L-Glutamine <=> D-erythro-1-(Imidazol-4-yl)glycerol 3-phosphate + 1-(5'-Phosphoribosyl)-5-amino-4-imidazolecarboxamide + L-Glutamate (R04558, EC 4.3.2.10). Catalysed by imidazole glycerol-phosphate synthase subunit HisF: hisF (CKCE_0628); imidazole glycerol-phosphate synthase subunit HisH: hisH (CKCE_0630).
6) D-erythro-1-(Imidazol-4-yl)glycerol 3-phosphate <=> 3-(Imidazol-4-yl)-2-oxopropyl phosphate. D-erythro-1-(Imidazol-4-yl)glycerol 3-phosphate <=> 3-(Imidazol-4-yl)-2-oxopropyl phosphate + H2O (R03457, EC 4.2.1.19). Catalysed by imidazoleglycerol-phosphate dehydratase: hisB (CKCE_0631).
7) 3-(Imidazol-4-yl)-2-oxopropyl phosphate <=> L-Histidinol phosphate. L-Histidinol phosphate + 2-Oxoglutarate <=> 3-(Imidazol-4-yl)-2-oxopropyl phosphate + L-Glutamate (R03243, EC 2.6.1.9). Catalysed by histidinol-phosphate aminotransferase: CKCE_0187, CKCE_0632.
8) L-Histidinol phosphate <=> L-Histidinol. L-Histidinol phosphate + H2O <=> L-Histidinol + Orthophosphate (R03013, EC 3.1.3.15). Catalysed by histidinol-phosphatase: CKCE_0053.
9) L-Histidinol <=> L-Histidinal. L-Histidinol + NAD+ <=> L-Histidinal + NADH + H+ (R03012, EC 1.1.1.23). Catalysed by histidinol dehydrogenase: hisD (CKCE_0633).
10) L-Histidinal <=> L-Histidine. L-Histidinal + H2O + NAD+ <=> L-Histidine + NADH + H+ (R01163, EC 1.1.1.23). Catalysed by histidinol dehydrogenase: hisD.

Lysine biosynthesis, succinyl-DAP pathway, aspartate => lysine (module M00016, complete in this genome)
1) L-Aspartate <=> 4-Phospho-L-aspartate. ATP + L-Aspartate <=> ADP + 4-Phospho-L-aspartate (R00480, EC 2.7.2.4). Catalysed by aspartate kinase: CKCE_0782.
2) 4-Phospho-L-aspartate <=> L-Aspartate 4-semialdehyde. L-Aspartate 4-semialdehyde + Orthophosphate + NADP+ <=> 4-Phospho-L-aspartate + NADPH + H+ (R02291, EC 1.2.1.11). Catalysed by aspartate-semialdehyde dehydrogenase: CKCE_0405.
3) L-Aspartate 4-semialdehyde <=> (2S,4S)-4-Hydroxy-2,3,4,5-tetrahydrodipicolinate. L-Aspartate 4-semialdehyde + Pyruvate <=> (2S,4S)-4-Hydroxy-2,3,4,5-tetrahydrodipicolinate + H2O (R10147, EC 4.3.3.7). Catalysed by 4-hydroxy-tetrahydrodipicolinate synthase: dapA (CKCE_0768).
4) (2S,4S)-4-Hydroxy-2,3,4,5-tetrahydrodipicolinate <=> 2,3,4,5-Tetrahydrodipicolinate. 2,3,4,5-Tetrahydrodipicolinate + NAD+ + H2O <=> (2S,4S)-4-Hydroxy-2,3,4,5-tetrahydrodipicolinate + NADH + H+ (R04198, EC 1.17.1.8). Catalysed by 4-hydroxy-tetrahydrodipicolinate reductase: dapB (CKCE_0083). Alternatively: 2,3,4,5-Tetrahydrodipicolinate + NADP+ + H2O <=> (2S,4S)-4-Hydroxy-2,3,4,5-tetrahydrodipicolinate + NADPH + H+ (R04199, EC 1.17.1.8). Catalysed by 4-hydroxy-tetrahydrodipicolinate reductase: dapB.
5) 2,3,4,5-Tetrahydrodipicolinate <=> N-Succinyl-2-L-amino-6-oxoheptanedioate. Succinyl-CoA + 2,3,4,5-Tetrahydrodipicolinate + H2O <=> CoA + N-Succinyl-2-L-amino-6-oxoheptanedioate (R04365, EC 2.3.1.117). Catalysed by 2,3,4,5-tetrahydropyridine-2,6-dicarboxylate N-succinyltransferase: CKCE_0388.
6) N-Succinyl-2-L-amino-6-oxoheptanedioate <=> N-Succinyl-LL-2,6-diaminoheptanedioate. N-Succinyl-LL-2,6-diaminoheptanedioate + 2-Oxoglutarate <=> N-Succinyl-2-L-amino-6-oxoheptanedioate + L-Glutamate (R04475, EC 2.6.1.17). Catalysed by acetylornithine/N-succinyldiaminopimelate aminotransferase: argD (CKCE_0614); N-succinyldiaminopimelate aminotransferase: dapC (CKCE_0387).
7) N-Succinyl-LL-2,6-diaminoheptanedioate <=> LL-2,6-Diaminoheptanedioate. N-Succinyl-LL-2,6-diaminoheptanedioate + H2O <=> Succinate + LL-2,6-Diaminoheptanedioate (R02734, EC 3.5.1.18). Catalysed by succinyl-diaminopimelate desuccinylase: dapE (CKCE_0389).
8) LL-2,6-Diaminoheptanedioate <=> meso-2,6-Diaminoheptanedioate (R02735, EC 5.1.1.7). Catalysed by diaminopimelate epimerase: CKCE_0536.
9) meso-2,6-Diaminoheptanedioate <=> L-Lysine. meso-2,6-Diaminoheptanedioate <=> L-Lysine + CO2 (R00451, EC 4.1.1.20). Catalysed by diaminopimelate decarboxylase: CKCE_0558.

Heme biosynthesis, plants and bacteria, glutamate => heme (module M00121, complete in this genome)
1) L-Glutamate <=> L-Glutamyl-tRNA(Glu). tRNA(Glu) + L-Glutamate + ATP <=> L-Glutamyl-tRNA(Glu) + Diphosphate + AMP (R05578, EC 6.1.1.17). Catalysed by glutamyl-tRNA synthetase: CKCE_0469.
2) L-Glutamyl-tRNA(Glu) <=> (S)-4-Amino-5-oxopentanoate. L-Glutamyl-tRNA(Glu) + NADPH + H+ <=> (S)-4-Amino-5-oxopentanoate + tRNA(Glu) + NADP+ (R04109, EC 1.2.1.70). Catalysed by glutamyl-tRNA reductase: hemA (CKCE_0680).
3) (S)-4-Amino-5-oxopentanoate <=> 5-Aminolevulinate. 5-Aminolevulinate <=> (S)-4-Amino-5-oxopentanoate (R02272, EC 5.4.3.8). Catalysed by glutamate-1-semialdehyde 2,1-aminomutase: hemL (CKCE_0483).
4) 5-Aminolevulinate <=> Porphobilinogen. 2 5-Aminolevulinate <=> Porphobilinogen + 2 H2O (R00036, EC 4.2.1.24). Catalysed by porphobilinogen synthase: hemB (CKCE_0560).
5) Porphobilinogen <=> Hydroxymethylbilane. 4 Porphobilinogen + H2O <=> Hydroxymethylbilane + 4 Ammonia (R00084, EC 2.5.1.61). Catalysed by hydroxymethylbilane synthase: hemC (CKCE_0417).
6) Hydroxymethylbilane <=> Uroporphyrinogen III. Hydroxymethylbilane <=> Uroporphyrinogen III + H2O (R03165, EC 4.2.1.75). Catalysed by uroporphyrinogen-III synthase: CKCE_0416.
7) Uroporphyrinogen III <=> Coproporphyrinogen III. Uroporphyrinogen III <=> Coproporphyrinogen III + 4 CO2 (R03197, EC 4.1.1.37). Catalysed by uroporphyrinogen decarboxylase: hemE (CKCE_0665).
8) Coproporphyrinogen III <=> Protoporphyrinogen IX. Coproporphyrinogen III + Oxygen <=> Protoporphyrinogen IX + 2 CO2 + 2 H2O (R03220, EC 1.3.3.3). Catalysed by coproporphyrinogen III oxidase: hemF (CKCE_0426).
9) Protoporphyrinogen IX <=> Protoporphyrin. Protoporphyrinogen IX + 3 Acceptor <=> Protoporphyrin + 3 Reduced acceptor (R12605, EC 1.3.99.-). Catalysed by protoporphyrinogen IX oxidase: CKCE_0174.
10) Protoporphyrin <=> Heme. Protoporphyrin + Fe2+ <=> Heme + 2 H+ (R00310, EC 4.98.1.1). Catalysed by protoporphyrin/coproporphyrin ferrochelatase: hemH (CKCE_0087).

Deoxyribonucleotide biosynthesis, ADP/GDP/CDP/UDP => dATP/dGTP/dCTP/dUTP (module M00053, complete in this genome)
1) ADP <=> dADP. dADP + Thioredoxin disulfide + H2O <=> Thioredoxin + ADP (R02017, EC 1.17.4.1). Catalysed by ribonucleoside-diphosphate reductase alpha chain: CKCE_0471; ribonucleoside-diphosphate reductase beta chain: CKCE_0472.
2) dADP <=> dATP. ATP + dADP <=> ADP + dATP (R01137, EC 2.7.4.6). Catalysed by nucleoside-diphosphate kinase: CKCE_0222.
3) New starting compound: GDP <=> dGDP. dGDP + Thioredoxin disulfide + H2O <=> GDP + Thioredoxin (R02019, EC 1.17.4.1). Catalysed by ribonucleoside-diphosphate reductase alpha chain: CKCE_0471; ribonucleoside-diphosphate reductase beta chain: CKCE_0472.
4) dGDP <=> dGTP. ATP + dGDP <=> ADP + dGTP (R01857, EC 2.7.4.6). Catalysed by nucleoside-diphosphate kinase: CKCE_0222.
5) New starting compound: CDP <=> dCDP. dCDP + Thioredoxin disulfide + H2O <=> Thioredoxin + CDP (R02024, EC 1.17.4.1). Catalysed by ribonucleoside-diphosphate reductase alpha chain: CKCE_0471; ribonucleoside-diphosphate reductase beta chain: CKCE_0472.
6) dCDP <=> dCTP. ATP + dCDP <=> ADP + dCTP (R02326, EC 2.7.4.6). Catalysed by nucleoside-diphosphate kinase: CKCE_0222.
7) New starting compound: UDP <=> dUDP. dUDP + Thioredoxin disulfide + H2O <=> Thioredoxin + UDP (R02018, EC 1.17.4.1). Catalysed by ribonucleoside-diphosphate reductase alpha chain: CKCE_0471; ribonucleoside-diphosphate reductase beta chain: CKCE_0472.
8) dUDP <=> dUTP. ATP + dUDP <=> ADP + dUTP (R02331, EC 2.7.4.6). Catalysed by nucleoside-diphosphate kinase: CKCE_0222.

PreQ1 biosynthesis, GTP => 7-Aminomethyl-7-deazaguanine (module M00988, complete in this genome)
1) GTP <=> Formamidopyrimidine nucleoside triphosphate. GTP + H2O <=> Formamidopyrimidine nucleoside triphosphate (R00428, EC 3.5.4.16). Catalysed by GTP cyclohydrolase IB: CKCE_0244.
2) Formamidopyrimidine nucleoside triphosphate <=> 2,5-Diaminopyrimidine nucleoside triphosphate. Formamidopyrimidine nucleoside triphosphate + H2O <=> 2,5-Diaminopyrimidine nucleoside triphosphate + Formate (R05046, EC 3.5.4.16). Catalysed by GTP cyclohydrolase IB: CKCE_0244.
3) 2,5-Diaminopyrimidine nucleoside triphosphate <=> 2,5-Diamino-6-(5'-triphosphoryl-3',4'-trihydroxy-2'-oxopentyl)-amino-4-oxopyrimidine (R05048, EC 3.5.4.16). Catalysed by GTP cyclohydrolase IB: CKCE_0244.
4) 2,5-Diamino-6-(5'-triphosphoryl-3',4'-trihydroxy-2'-oxopentyl)-amino-4-oxopyrimidine <=> 7,8-Dihydroneopterin 3'-triphosphate. 7,8-Dihydroneopterin 3'-triphosphate + H2O <=> 2,5-Diamino-6-(5'-triphosphoryl-3',4'-trihydroxy-2'-oxopentyl)-amino-4-oxopyrimidine (R04639, EC 3.5.4.16). Catalysed by GTP cyclohydrolase IB: CKCE_0244.
5) 7,8-Dihydroneopterin 3'-triphosphate <=> 6-Carboxy-5,6,7,8-tetrahydropterin. 7,8-Dihydroneopterin 3'-triphosphate + H2O <=> 6-Carboxy-5,6,7,8-tetrahydropterin + Acetaldehyde + Triphosphate (R09959, EC 4.1.2.50). Catalysed by 6-pyruvoyltetrahydropterin/6-carboxytetrahydropterin synthase: CKCE_0366.
6) 6-Carboxy-5,6,7,8-tetrahydropterin <=> 7-Carboxy-7-carbaguanine. 6-Carboxy-5,6,7,8-tetrahydropterin <=> 7-Carboxy-7-carbaguanine + Ammonia (R10002, EC 4.3.99.3). Catalysed by 7-carboxy-7-deazaguanine synthase: CKCE_0367.
7) 7-Carboxy-7-carbaguanine <=> 7-Cyano-7-carbaguanine. 2 ATP + Ammonia + 7-Carboxy-7-carbaguanine <=> 2 AMP + 2 Diphosphate + 7-Cyano-7-carbaguanine (R09978, EC 6.3.4.20). Catalysed by 7-cyano-7-deazaguanine synthase: CKCE_0686.
8) 7-Cyano-7-carbaguanine <=> 7-Aminomethyl-7-carbaguanine. 7-Aminomethyl-7-carbaguanine + 2 NADP+ <=> 7-Cyano-7-carbaguanine + 2 NADPH + 2 H+ (R07605, EC 1.7.1.13). Catalysed by 7-cyano-7-deazaguanine reductase: queF (CKCE_0014).

Shikimate pathway, phosphoenolpyruvate + erythrose-4P => chorismate (module M00022, complete in this genome)
1) Phosphoenolpyruvate + D-Erythrose 4-phosphate <=> 2-Dehydro-3-deoxy-D-arabino-heptonate 7-phosphate. Phosphoenolpyruvate + D-Erythrose 4-phosphate + H2O <=> 2-Dehydro-3-deoxy-D-arabino-heptonate 7-phosphate + Orthophosphate (R01826, EC 2.5.1.54). Catalysed by 3-deoxy-7-phosphoheptulonate synthase: CKCE_0258.
2) 2-Dehydro-3-deoxy-D-arabino-heptonate 7-phosphate <=> 3-Dehydroquinate. 2-Dehydro-3-deoxy-D-arabino-heptonate 7-phosphate <=> 3-Dehydroquinate + Orthophosphate (R03083, EC 4.2.3.4). Catalysed by 3-dehydroquinate synthase: aroB (CKCE_0554).
3) 3-Dehydroquinate <=> 3-Dehydroshikimate. 3-Dehydroquinate <=> 3-Dehydroshikimate + H2O (R03084, EC 4.2.1.10). Catalysed by 3-dehydroquinate dehydratase II: aroQ (CKCE_0476).
4) 3-Dehydroshikimate <=> Shikimate. Shikimate + NADP+ <=> 3-Dehydroshikimate + NADPH + H+ (R02413, EC 1.1.1.25). Catalysed by shikimate dehydrogenase: aroE (CKCE_0478).
5) Shikimate <=> Shikimate 3-phosphate. ATP + Shikimate <=> ADP + Shikimate 3-phosphate (R02412, EC 2.7.1.71). Catalysed by shikimate kinase: CKCE_0555.
6) Shikimate 3-phosphate <=> 5-O-(1-Carboxyvinyl)-3-phosphoshikimate. Phosphoenolpyruvate + Shikimate 3-phosphate <=> Orthophosphate + 5-O-(1-Carboxyvinyl)-3-phosphoshikimate (R03460, EC 2.5.1.19). Catalysed by 3-phosphoshikimate 1-carboxyvinyltransferase: aroA (CKCE_0189).
7) 5-O-(1-Carboxyvinyl)-3-phosphoshikimate <=> Chorismate. 5-O-(1-Carboxyvinyl)-3-phosphoshikimate <=> Chorismate + Orthophosphate (R01714, EC 4.2.3.5). Catalysed by chorismate synthase: aroC (CKCE_0409).

UDP-MurNAc biosynthesis, Fru-6P => UDP-MurNAc (module M00995, complete in this genome)
1) D-Fructose 6-phosphate <=> D-Glucosamine 6-phosphate. L-Glutamine + D-Fructose 6-phosphate <=> L-Glutamate + D-Glucosamine 6-phosphate (R00768, EC 2.6.1.16). Catalysed by glutamine---fructose-6-phosphate transaminase (isomerizing): glmS (CKCE_0646).
2) D-Glucosamine 6-phosphate <=> alpha-D-Glucosamine 1-phosphate. alpha-D-Glucosamine 1-phosphate <=> D-Glucosamine 6-phosphate (R02060, EC 5.4.2.10). Catalysed by phosphoglucosamine mutase: glmM (CKCE_0760).
3) alpha-D-Glucosamine 1-phosphate <=> N-Acetyl-alpha-D-glucosamine 1-phosphate. Acetyl-CoA + alpha-D-Glucosamine 1-phosphate <=> CoA + N-Acetyl-alpha-D-glucosamine 1-phosphate (R05332, EC 2.3.1.157). Catalysed by bifunctional UDP-N-acetylglucosamine pyrophosphorylase / glucosamine-1-phosphate N-acetyltransferase: glmU (CKCE_0645).
4) N-Acetyl-alpha-D-glucosamine 1-phosphate <=> UDP-N-acetyl-alpha-D-glucosamine. UTP + N-Acetyl-alpha-D-glucosamine 1-phosphate <=> Diphosphate + UDP-N-acetyl-alpha-D-glucosamine (R00416, EC 2.7.7.23). Catalysed by bifunctional UDP-N-acetylglucosamine pyrophosphorylase / glucosamine-1-phosphate N-acetyltransferase: glmU.
5) UDP-N-acetyl-alpha-D-glucosamine <=> UDP-N-acetyl-3-(1-carboxyvinyl)-D-glucosamine. Phosphoenolpyruvate + UDP-N-acetyl-alpha-D-glucosamine <=> UDP-N-acetyl-3-(1-carboxyvinyl)-D-glucosamine + Orthophosphate (R00660, EC 2.5.1.7). Catalysed by UDP-N-acetylglucosamine 1-carboxyvinyltransferase: murA (CKCE_0635).
6) UDP-N-acetyl-3-(1-carboxyvinyl)-D-glucosamine <=> UDP-N-acetylmuramate. UDP-N-acetylmuramate + NAD+ <=> UDP-N-acetyl-3-(1-carboxyvinyl)-D-glucosamine + NADH + H+ (R03191, EC 1.3.1.98). Catalysed by UDP-N-acetylmuramate dehydrogenase: CKCE_0082. Alternatively: UDP-N-acetylmuramate + NADP+ <=> UDP-N-acetyl-3-(1-carboxyvinyl)-D-glucosamine + NADPH + H+ (R03192, EC 1.3.1.98). Catalysed by UDP-N-acetylmuramate dehydrogenase: CKCE_0082.

Tryptophan biosynthesis, chorismate => tryptophan (module M00023, complete in this genome)
1) Chorismate <=> Anthranilate. Chorismate + Ammonia <=> Anthranilate + Pyruvate + H2O (R00985, EC 4.1.3.27). Catalysed by anthranilate synthase component I: trpE (CKCE_0650); anthranilate synthase component II: pabA (CKCE_0649). Alternatively: Chorismate + L-Glutamine <=> Anthranilate + Pyruvate + L-Glutamate (R00986, EC 4.1.3.27). Catalysed by anthranilate synthase component I: trpE; anthranilate synthase component II: pabA.
2) Anthranilate <=> N-(5-Phospho-D-ribosyl)anthranilate. N-(5-Phospho-D-ribosyl)anthranilate + Diphosphate <=> Anthranilate + 5-Phospho-alpha-D-ribose 1-diphosphate (R01073, EC 2.4.2.18). Catalysed by anthranilate phosphoribosyltransferase: trpD (CKCE_0648).
3) N-(5-Phospho-D-ribosyl)anthranilate <=> 1-(2-Carboxyphenylamino)-1-deoxy-D-ribulose 5-phosphate (R03509, EC 5.3.1.24). Catalysed by phosphoribosylanthranilate isomerase: trpF (CKCE_0404).
4) 1-(2-Carboxyphenylamino)-1-deoxy-D-ribulose 5-phosphate <=> Indoleglycerol phosphate. 1-(2-Carboxyphenylamino)-1-deoxy-D-ribulose 5-phosphate <=> Indoleglycerol phosphate + CO2 + H2O (R03508, EC 4.1.1.48). Catalysed by indole-3-glycerol phosphate synthase: trpC (CKCE_0647).
5) Indoleglycerol phosphate <=> L-Tryptophan. L-Serine + Indoleglycerol phosphate <=> L-Tryptophan + D-Glyceraldehyde 3-phosphate + H2O (R02722, EC 4.2.1.20). Catalysed by tryptophan synthase alpha chain: CKCE_0144; tryptophan synthase beta chain: trpB (CKCE_0143).

Pyrimidine deoxyribonucleotide biosynthesis, UDP => dTTP (module M00938, complete in this genome)
1) UDP <=> dUDP. Reaction R02018 (CKCE_0471, CKCE_0472), as in step 7 of module M00053.
2) dUDP <=> dUTP. Reaction R02331 (CKCE_0222), as in step 8 of module M00053.
3) dUTP <=> dUMP. dUTP + H2O <=> dUMP + Diphosphate (R02100, EC 3.6.1.23). Catalysed by dUTP diphosphatase: CKCE_0398.
4) dUMP <=> dTMP. dUMP + 5,10-Methylenetetrahydrofolate <=> Dihydrofolate + dTMP (R02101, EC 2.1.1.45). Catalysed by thymidylate synthase: thyA (CKCE_0702).
5) dTMP <=> dTDP. ATP + dTMP <=> ADP + dTDP (R02094, EC 2.7.4.9). Catalysed by dTMP kinase: CKCE_0285.
6) dTDP <=> dTTP. ATP + dTDP <=> ADP + dTTP (R02093, EC 2.7.4.6). Catalysed by nucleoside-diphosphate kinase: CKCE_0222.

Ornithine biosynthesis, glutamate => ornithine (module M00028, complete in this genome)
1) L-Glutamate <=> N-Acetyl-L-glutamate. Acetyl-CoA + L-Glutamate <=> CoA + N-Acetyl-L-glutamate (R00259, EC 2.3.1.1). Catalysed by glutamate N-acetyltransferase / amino-acid N-acetyltransferase: argJ (CKCE_0678); amino-acid N-acetyltransferase: CKCE_0026.
2) N-Acetyl-L-glutamate <=> N-Acetyl-L-glutamate 5-phosphate. ATP + N-Acetyl-L-glutamate <=> ADP + N-Acetyl-L-glutamate 5-phosphate (R02649, EC 2.7.2.8). Catalysed by acetylglutamate kinase: CKCE_0514.
3) N-Acetyl-L-glutamate 5-phosphate <=> N-Acetyl-L-glutamate 5-semialdehyde. N-Acetyl-L-glutamate 5-semialdehyde + Orthophosphate + NADP+ <=> N-Acetyl-L-glutamate 5-phosphate + NADPH + H+ (R03443, EC 1.2.1.38). Catalysed by N-acetyl-gamma-glutamyl-phosphate reductase: CKCE_0463.
4) N-Acetyl-L-glutamate 5-semialdehyde <=> N-Acetylornithine. N-Acetylornithine + 2-Oxoglutarate <=> N-Acetyl-L-glutamate 5-semialdehyde + L-Glutamate (R02283, EC 2.6.1.11). Catalysed by acetylornithine/N-succinyldiaminopimelate aminotransferase: argD.
5) N-Acetylornithine <=> L-Ornithine. N-Acetylornithine + L-Glutamate <=> L-Ornithine + N-Acetyl-L-glutamate (R02282, EC 2.3.1.35). Catalysed by glutamate N-acetyltransferase / amino-acid N-acetyltransferase: argJ.

Guanine ribonucleotide biosynthesis, IMP => GDP,GTP (module M00050, complete in this genome)
1) IMP <=> Xanthosine 5'-phosphate. IMP + NAD+ + H2O <=> Xanthosine 5'-phosphate + NADH + H+ (R01130, EC 1.1.1.205). Catalysed by IMP dehydrogenase: guaB (CKCE_0279).
2) Xanthosine 5'-phosphate <=> GMP. ATP + Xanthosine 5'-phosphate + Ammonia <=> AMP + Diphosphate + GMP (R01230, EC 6.3.5.2). Catalysed by GMP synthase (glutamine-hydrolysing): guaA (CKCE_0280). Alternatively: ATP + Xanthosine 5'-phosphate + L-Glutamine + H2O <=> AMP + Diphosphate + GMP + L-Glutamate (R01231, EC 6.3.5.2). Catalysed by GMP synthase (glutamine-hydrolysing): guaA.
3) GMP <=> GDP. ATP + GMP <=> ADP + GDP (R00332, EC 2.7.4.8). Catalysed by guanylate kinase: CKCE_0347.
4) GDP <=> GTP. ATP + GDP <=> ADP + GTP (R00330, EC 2.7.4.6). Catalysed by nucleoside-diphosphate kinase: CKCE_0222.

Pyrimidine ribonucleotide biosynthesis, UMP => UDP/UTP,CDP/CTP (module M00052, complete in this genome)
1) UMP <=> UDP. ATP + UMP <=> ADP + UDP (R00158, EC 2.7.4.22). Catalysed by uridylate kinase: CKCE_0305.
2) UDP <=> UTP. ATP + UDP <=> ADP + UTP (R00156, EC 2.7.4.6). Catalysed by nucleoside-diphosphate kinase: CKCE_0222.
3) UTP <=> CTP. ATP + UTP + Ammonia <=> ADP + Orthophosphate + CTP (R00571, EC 6.3.4.2). Catalysed by CTP synthase: pyrG (CKCE_0171). Alternatively: ATP + UTP + L-Glutamine + H2O <=> ADP + Orthophosphate + CTP + L-Glutamate (R00573, EC 6.3.4.2). Catalysed by CTP synthase: pyrG.
4) CTP <=> CDP. ATP + CDP <=> ADP + CTP (R00570, EC 2.7.4.6). Catalysed by nucleoside-diphosphate kinase: CKCE_0222.

Pentose phosphate pathway, non-oxidative phase, fructose-6P => ribose-5P (module M00007, complete in this genome)
1) D-Fructose 6-phosphate + D-Glyceraldehyde 3-phosphate <=> D-Erythrose 4-phosphate + D-Xylulose 5-phosphate (R01067, EC 2.2.1.1). Catalysed by transketolase: CKCE_0736.
2) D-Erythrose 4-phosphate + D-Fructose 6-phosphate <=> Sedoheptulose 7-phosphate + D-Glyceraldehyde 3-phosphate. Sedoheptulose 7-phosphate + D-Glyceraldehyde 3-phosphate <=> D-Erythrose 4-phosphate + D-Fructose 6-phosphate (R08575, EC 2.2.1.2). Catalysed by transaldolase: CKCE_0753.
3) Sedoheptulose 7-phosphate + D-Glyceraldehyde 3-phosphate <=> D-Ribose 5-phosphate + D-Xylulose 5-phosphate (R01641, EC 2.2.1.1). Catalysed by transketolase: CKCE_0736.
4) D-Xylulose 5-phosphate <=> D-Ribulose 5-phosphate. D-Ribulose 5-phosphate <=> D-Xylulose 5-phosphate (R01529, EC 5.1.3.1). Catalysed by ribulose-phosphate 3-epimerase: CKCE_0652.
5) D-Ribulose 5-phosphate <=> D-Ribose 5-phosphate. D-Ribose 5-phosphate <=> D-Ribulose 5-phosphate (R01056, EC 5.3.1.6). Catalysed by ribose 5-phosphate isomerase A: CKCE_0024.

Coenzyme A biosynthesis, pantothenate => CoA (module M00120, complete in this genome)
1) Pantothenate <=> D-4'-Phosphopantothenate. ATP + Pantothenate <=> ADP + D-4'-Phosphopantothenate (R03018, EC 2.7.1.33). Catalysed by type III pantothenate kinase: CKCE_0545.
2) D-4'-Phosphopantothenate <=> (R)-4'-Phosphopantothenoyl-L-cysteine. CTP + D-4'-Phosphopantothenate + L-Cysteine <=> CMP + Diphosphate + (R)-4'-Phosphopantothenoyl-L-cysteine (R04231, EC 6.3.2.5). Catalysed by phosphopantothenoylcysteine decarboxylase / phosphopantothenate---cysteine ligase: CKCE_0397.
3) (R)-4'-Phosphopantothenoyl-L-cysteine <=> Pantetheine 4'-phosphate. (R)-4'-Phosphopantothenoyl-L-cysteine <=> Pantetheine 4'-phosphate + CO2 (R03269, EC 4.1.1.36). Catalysed by phosphopantothenoylcysteine decarboxylase / phosphopantothenate---cysteine ligase: CKCE_0397.
